One subsystem of AGORA2 Streptococcus agalactiae BSU454, a genome-scale metabolic model of Streptococcus agalactiae BSU454, version 2.01: 15 reactions and 20 genes.

1. D-Arabinonate hydro-lyase
   D-Arabinonate <-> 2-Dehydro-3-deoxy-D-xylonate + Water  (cytosol)
   Genes: WP_001270884.1

2. L-arabinitol:NADP oxidoreductase, EC 1.1.1.21
   L-arabinitol + Nicotinamide adenine dinucleotide phosphate <-> L-arabinose + proton + Nicotinamide adenine dinucleotide phosphate - reduced  (cytosol)
   Genes: SAG0093_RS118290

3. L-arabinose isomerase, EC 5.3.1.4
   L-arabinose <-> L-Ribulose  (cytosol)
   Genes: SAG0093_RS115350 or SAG0093_RS115520 or WP_001294263.1

4. ATP:D-galacturonate 1-phosphotransferase
   ATP + D-Galacturonate <-> ADP + D-Galacturonate 1-phosphate  (cytosol)
   Genes: udk

5. glucuronate isomerase (D-glucuronate), EC 5.3.1.12
   D-glucuronate <-> D-Fructuronate  (cytosol)
   Genes: WP_000885296.1 or SAG0093_RS111935

6. Mannonate oxidoreductase, EC 1.1.1.57
   D-Mannonate + Nicotinamide adenine dinucleotide <-> D-Fructuronate + proton + Nicotinamide adenine dinucleotide - reduced  (cytosol)
   Genes: SAG0093_RS111945

7. glucuronate isomerase (D-galacturonate), EC 5.3.1.12
   D-Galacturonate <-> D-Tagaturonate  (cytosol)
   Genes: SAG0093_RS111935 or WP_000885296.1

8. D-mannonate hydrolyase, EC 4.2.1.8
   D-Mannonate -> 2-Dehydro-3-deoxy-D-gluconate + Water  (cytosol)
   Genes: WP_000426045.1 or SAG0093_RS111940

9. 2-dehydro-3-deoxygluconokinase, EC 2.7.1.178, 2.7.1.45
   2-Dehydro-3-deoxy-D-gluconate + ATP -> 2-Dehydro-3-deoxy-D-gluconate 6-phosphate + ADP + proton  (cytosol)
   Genes: SAG0093_RS111915 or SAG0093_RS112595

10. L-ribulose-5-phosphate 3-epimerase, EC 5.1.3.22, 5.-.-.-
   L-Ribulose 5-phosphate <-> L-Xylulose 5-phosphate  (cytosol)
   Genes: 1105278.3.1058_38.peg

11. L-ribulose-phosphate 4-epimerase, EC 5.1.3.4
   L-Ribulose 5-phosphate <-> D-xylulose 5-phosphate(2-)  (cytosol)
   Genes: SAG0093_RS116150 or WP_001129979.1

12. Rhamnulose-1-phosphate aldolase (xylulose-1-phosphate), EC 4.1.2.19
   L-Xylulose 1-phosphate -> Dihydroxyacetone phosphate + glycolaldehyde  (cytosol)
   Genes: SAG0093_RS116105

13. UDP galactose:undecaprenyl-phosphate galactose phosphotransferase
   Undecaprenyl phosphate + UDP-D-galactose(2-) <-> alpha-D-Galactosyl-diphosphoundecaprenol + UMP  (cytosol)
   Genes: SAG0093_RS114375

14. UDP-glucose 4,6-hydro-lyase (UDP-4-dehydro-6-deoxy-D-glucose-forming)
   UDPglucose <-> Water + UDP-4-dehydro-6-deoxy-D-glucose  (cytosol)
   Genes: SAG0093_RS111940 or WP_000426045.1

15. xylose isomerase, EC 5.3.1.5
   aldehydo-D-xylose <-> D-xylulose  (cytosol)
   Genes: SAG0093_RS120630 or QOR44_RS02235

Subsystem: Pentose and glucuronate interconversions